Bacterial secretion system - Bacillus pumilus MTCC B6033
KEGG pathway bpum03070
Organism: Bacillus pumilus MTCC B6033 (Prokaryotes > Bacteria > Bacilli > Bacillus)
Genes are placed on KEGG's reference pathway by orthology. The organism may not use every step.
Only part of this genome's gene assignments is listed here.
Class: Environmental Information Processing > Membrane transport

Gram-negative bacteria secrete a wide range of proteins whose functions include biogenesis of organelles, such as pilli and flagella, nutrient acquisition, virulence, and efflux of drugs and other toxins. Six distinct secretion systems have been shown to mediate protein export through the inner and outer membranes of Gram-negative bacteria. These pathways are highly conserved throughout the Gram-negative bacterial species. In Gram-positive bacteria, secreted proteins are commonly translocated across the single membrane by the Sec pathway or the two-arginine (Tat) pathway.

Genes:
* BW16_16990: preprotein translocase subunit SecA [K03070; EC 7.4.2.8]
* BW16_00650: preprotein translocase subunit SecE [K03073]
* BW16_16310: preprotein translocase subunit SecG [K03075]
* BW16_00830: preprotein translocase subunit SecY [K03076]
* BW16_08345: signal recognition particle [K03106; EC 3.6.5.4]
* BW16_08335: fused signal recognition particle receptor [K03110]
* BW16_03070: sec-independent protein translocase protein TatA [K03116]
* BW16_03075: sec-independent protein translocase protein TatC [K03118]
* BW16_13065: preprotein translocase subunit YajC [K03210]
* BW16_19855: OxaA-like protein precursor [K03217]
* BW16_13040: SecD/SecF fusion protein [K12257]
